PENTOSE PHOSPHATE PATHWAY in an organism or community that the file does not name
Subsystem of Reduced_model_CF_ZeLa_P8_Bio146 (LewisLabUCSD/iCHO3K), a genome-scale metabolic model of an organism or community that the file does not name. It holds 28 reactions and 29 genes.

1. 5-dehydro-D-gluconate reductase (5DGLCNR), EC 1.1.1, 1.1.1.69
   NADP+ + d-gluconate <=> H+ + NADPH + 5-dehydro-d-gluconate  (cytosol)

2. GapFill-R01738
   NAD+ + d-gluconate <=> H+ + NADH + 5-dehydro-d-gluconate  (cytosol)
   Genes: Akr1b1 or Akr1b8

3. Gluconokinase (BiGGRxn39)
   atp c10h12n5o13p3 [cytosol] + d-gluconate [cytosol] <=> H+ [cytosol] + adp c10h12n5o10p2 [cytosol] + 6-phospho-d-gluconate [endoplasmic reticulum]
   Genes: Idnk or LOC103158792

4. phosphogluconate dehydrogenase, endoplasmic reticulum (GNDer), EC 1.1.1.351, 1.1.1.44
   6-phospho-d-gluconate + NADP+ => co2 + NADPH + d-ribulose 5-phosphate(2-)  (endoplasmic reticulum)
   Genes: Pgd

5. D-Ribose-5-phosphate ketol-isomerase Pentose phosphate pathway EC:5.3.1.6 (r0249)
   alpha-d-ribose 5-phosphate <=> d-ribulose 5-phosphate(2-)  (endoplasmic reticulum)
   Genes: LOC100763768 or Rpia or LOC100774704

6. glucose-6-phosphate dehydrogenase, endoplasmic reticulum (G6PDH1rer)
   d-glucose 6-phosphate + NAD+ <=> H+ + 6-phospho-d-glucono-1,5-lactone + NADH  (endoplasmic reticulum)
   Genes: H6pd or G6pd

7. glucose 6-phosphate dehydrogenase, endoplasmic reticulum (G6PDH2rer)
   d-glucose 6-phosphate + NADP+ <=> H+ + 6-phospho-d-glucono-1,5-lactone + NADPH  (endoplasmic reticulum)
   Genes: H6pd or G6pd

8. 6-phosphogluconolactonase, endoplasmic reticulum (PGLer), EC 3.1.1.31
   h2o + 6-phospho-d-glucono-1,5-lactone => H+ + 6-phospho-d-gluconate  (endoplasmic reticulum)
   Genes: H6pd

9. Glucose 6-Phosphate Dehydrogenase (G6PDH2r), EC 1.1.1.363, 1.1.1.49
   3 NADP+ + 3 d-glucose 6-phosphate => 3 H+ + 3 NADPH + 3 6-phospho-d-glucono-1,5-lactone  (cytosol)
   Genes: G6pd

10. 6-phosphogluconolactonase (PGL), EC 3.1.1.31
   h2o + 6-phospho-d-glucono-1,5-lactone => H+ + 6-phospho-d-gluconate  (cytosol)
   Genes: Pgls

11. GAUGE-R10221
   NAD+ + 6-phospho-d-gluconate <=> NADH + co2 + d-ribulose 5-phosphate(2-)  (cytosol)
   Genes: Pgd

12. ribulose 5-phosphate 3-epimerase (RPE), EC 5.1.3.1
   d-ribulose 5-phosphate(2-) <=> d-xylulose 5-phosphate(2-)  (cytosol)
   Genes: Rpe

13. transketolase (TKT1), EC 2.2.1.1
   alpha-d-ribose 5-phosphate + d-xylulose 5-phosphate(2-) <=> glyceraldehyde 3-phosphate + sedoheptulose 7-phosphate  (cytosol)
   Genes: Tktl1 or Tkt or Tktl2

14. transaldolase (TALA), EC 2.2.1.2
   glyceraldehyde 3-phosphate + sedoheptulose 7-phosphate <=> d-fructose 6-phosphate + d-erythrose 4-phosphate  (cytosol)
   Genes: Taldo1 or LOC100773203

15. transketolase (TKT2), EC 2.2.1.1
   d-xylulose 5-phosphate(2-) + d-erythrose 4-phosphate <=> d-fructose 6-phosphate + glyceraldehyde 3-phosphate  (cytosol)
   Genes: Tktl1 or Tkt or Tktl2

16. ribose-5-phosphate isomerase (RPI), EC 5.3.1.6
   alpha-d-ribose 5-phosphate <=> d-ribulose 5-phosphate(2-)  (cytosol)
   Genes: LOC100763768 or Rpia or LOC100774704

17. phosphogluconate dehydrogenase (GND), EC 1.1.1.351, 1.1.1.44
   NADP+ + 6-phospho-d-gluconate => co2 + NADPH + d-ribulose 5-phosphate(2-)  (cytosol)
   Genes: Pgd

18. L-gulonate 3-dehydrogenase (GULN3D), EC 1.1.1.45
   NAD+ + l-gulonate <=> H+ + NADH + 3-dehydro-l-gulonate  (cytosol)
   Genes: Cryl1

19. dehydro-L-gulonate decarboxylase (DGULND), EC 4.1.1.34
   H+ + 3-dehydro-l-gulonate => co2 + l-xylulose  (cytosol)

20. xylulose reductase (XYLUR), EC 1.1.1.10
   H+ + NADPH + l-xylulose <=> NADP+ + xylitol c5h12o5  (cytosol)
   Genes: Dcxr

21. Xylitol:NADP+ Oxidoreductase (HMR_4592)
   H+ + NADPH + aldehydo-d-xylose <=> NADP+ + xylitol c5h12o5  (cytosol)
   Genes: Akr1b1 or Akr1b8 or LOC100757262 or LOC100758120

22. xylitol dehydrogenase (D-xyulose-forming) (XYLTD_Dr)
   NAD+ + xylitol c5h12o5 <=> H+ + NADH + d-xylulose  (cytosol)

23. xylulokinase (XYLK), EC 2.7.1.17
   atp c10h12n5o13p3 + d-xylulose => H+ + adp c10h12n5o10p2 + d-xylulose 5-phosphate(2-)  (cytosol)
   Genes: Xylb

24. phosphopentomutase (PPM), EC 5.4.2, 5.4.2.2, 5.4.2.7
   alpha-d-ribose 1-phosphate <=> alpha-d-ribose 5-phosphate  (cytosol)
   Genes: Pgm1 or Pgm2

25. phosphoribosylpyrophosphate synthetase (PRPPS), EC 2.7.6.1
   atp c10h12n5o13p3 + alpha-d-ribose 5-phosphate <=> amp c10h12n5o7p + H+ + 5-phospho-alpha-d-ribose 1-diphosphate  (cytosol)
   Genes: Prps2 or LOC100759137 or Prps1 or LOC100762070

26. 2-Deoxy-D-ribose 1-phosphate 1,5-phosphomutase Pentose phosphate pathway EC:5.4.2.7 (r0570)
   2-deoxy-d-ribose 1-phosphate <=> 2-deoxy-d-ribose 5-phosphate  (cytosol)
   Genes: Pgm2

27. deoxyribose-phosphate aldolase (DRPA), EC 4.1.2.4
   2-deoxy-d-ribose 5-phosphate => acetaldehyde + glyceraldehyde 3-phosphate  (cytosol)
   Genes: Dera

28. Gluconokinase (RE0124C)
   atp c10h12n5o13p3 + d-gluconate => H+ + adp c10h12n5o10p2 + 6-phospho-d-gluconate  (cytosol)
   Genes: Idnk or LOC103158792

Genes: Idnk, LOC103158792, Dera, H6pd, G6pd, Akr1b1, Akr1b8, Pgd, Cryl1, LOC100757262, LOC100758120, Pgls, Pgm1, Pgm2, Prps2, LOC100759137, Prps1, LOC100762070, LOC100763768, Rpia, LOC100774704, Rpe, Taldo1, LOC100773203, Tktl1, Tkt, Tktl2, Xylb, Dcxr